Central Metabolism in an organism or community that the file does not name
Subsystem of SRR9220657.asm1 (Gibbons-Lab/2021_microbiome_course_data), a genome-scale metabolic model of an organism or community that the file does not name. It holds 7 reactions and 12 genes.
The model file names no subsystems; reactions are grouped by the subsystem or pathway that their identifiers have in BiGG, VMH, KEGG or MetaCyc, so a group may be only a fragment of its pathway.

- 3-Hydroxypropanal + H+ + NADH ⇌ 1,3-Propanediol + NAD+ in the cytosol. 1,3-propanediol dehydrogenase (EC 1.1.1.202), encoded by k141_122_45.
- FAD + Glycerol 3-phosphate ⇌ Dihydroxyacetone phosphate + FADH2 in the cytosol. Glycerol-3-phosphate dehydrogenase (FAD) (EC 1.1.5.3, 1.1.99.5), encoded by k141_43_131.
- Butanoyl-CoA ⇌ Isobutyryl-CoA in the cytosol. Isobutyryl-CoA mutase (EC 5.4.99.13), encoded by k141_88_67.
- Myo-Inositol + NAD+ → 2-Inosose + H+ + NADH in the cytosol. Inositol 2-dehydrogenase (EC 1.1.1.18), encoded by k141_183_13.
- Acetoacetate + Succinyl-CoA ⇌ Acetoacetyl-CoA + Succinate in the cytosol. 3-oxoacid CoA-transferase (Succinyl-CoA: acetoacetate) (EC 2.8.3.5), encoded by k141_106_29 or k141_88_64 or (k141_106_29 and k141_106_30).
- 2 H+ [periplasm] + Menaquinone 8 [cytosol] + Succinate [cytosol] → Fumarate [cytosol] + 2 H+ [cytosol] + Menaquinol 8 [cytosol]. Fumarate reductase / succinate dehydrogenase (irreversible) (periplasmic, membrane potential dissipating), encoded by k141_42_29.
- ATP + Phosphate + Pyruvate → AMP + H+ + Phosphoenolpyruvate + Diphosphate in the cytosol. Pyruvate,phosphate dikinase. (EC 2.7.9.1), encoded by k141_10_83 or k141_151_119 or k141_183_92 or k141_88_172.